Cell wall biosynthesis in Escherichia coli 99 0816
Subsystem of AGORA2 Escherichia coli 99 0816, a genome-scale metabolic model of Escherichia coli 99 0816, version 2.01. It holds 39 reactions and 36 genes.

1. R07384 (CDPEAS)
   CMP + 2 H+ + Plasmenylethanolamine <-> 1-Alkenyl-2-acylglycerol + CDP-ethanolamine(1-)  (cytosol)
   Genes: BC70_RS23140 or WP_000964134.1

2. Ethanolamine ammonia-lyase (ETHAAL), EC 4.3.1.7
   Ethanolamine -> Acetaldehyde + Ammonium  (cytosol)
   Genes: BC70_RS09510 or (BC70_RS09515 or WP_000372370.1) or (BC70_RS16940 or WP_000423729.1)

3. Ethanolamine phosphorylase (ETHAP), EC 4.99.1.-
   Ethanolamine + phosphate -> (2-Aminoethyl)phosphonate + Hydrogen peroxide  (cytosol)
   Genes: BC70_RS05540

4. glucosamine-1-phosphate N-acetyltransferase (G1PACT), EC 2.3.1.157
   Acetyl-CoA + D-Glucosamine 1-phosphate -> N-Acetyl-D-glucosamine 1-phosphate + CoA + H+  (cytosol)
   Genes: 1005430.3.4439_5_4.peg

5. glutamine synthetase (uaaAgld) (GLNSP1), EC 6.3.1.2
   ATP + Ammonium + Undecaprenyl-diphospho-N-acetylmuramoyl-(N-acetylglucosamine)-L-alanyl-D-glutamyl-L-lysyl-D-alanyl-D-alanine -> ADP + H+ + phosphate + Undecaprenyl-diphospho-N-acetylmuramoyl-(N-acetylglucosamine)-L-alanyl-D-glutaminyl-L-lysyl-D-alanyl-D-alanine  (cytosol)
   Genes: BC70_RS02610

6. 3-hydroxybutyryl-CoA dehydrogenase (HBCD), EC 1.1.1.157
   3-hydroxyadipyl-CoA + NAD+ -> 2 H+ + NADH + 3-Oxoadipyl-CoA  (cytosol)

7. Hexadecanoyl(palmitoyl)-glycerol-3-phosphate O-acyltransferase (HDG3PACT)
   Glycerol 3-phosphate + fa6coa,Iso-C16:0 CoA Isohexadecanoyl-CoA <-> 1-hexadecanoyl-sn-glycerol 3-phosphate + CoA  (cytosol)
   Genes: (WP_001272796.1 or BC70_RS01900) or (BC70_RS06905 and BC70_RS17400)

8. phosphoglucosamine mutase (PGAMT), EC 5.4.2.10
   D-Glucosamine 1-phosphate <-> D-Glucosamine 6-phosphate  (cytosol)
   Genes: 1005430.3.3818_3.peg

9. Stearoyl-glycerol-3-phosphate O-acyltransferase (SGAT)
   Glycerol 3-phosphate + Stearoyl-CoA (n-C18:0CoA) -> 1-octadecanoyl-sn-glycerol 3-phosphate + CoA  (cytosol)
   Genes: (BC70_RS01900 or WP_001272796.1) or (BC70_RS17400 and BC70_RS06905)

10. Tetradecanoyl-CoA(myristoyl)-glycerol-3-phosphate O-acyltransferase (TDG3PACT)
   Glycerol 3-phosphate + Tetradecanoyl-CoA (n-C14:0CoA) <-> 1-tetradecanoyl-sn-glycerol 3-phosphate + CoA  (cytosol)
   Genes: (WP_001272796.1 or BC70_RS01900) or (BC70_RS17400 and BC70_RS06905)

11. dTDP-4-amino-4,6-dideoxy-D-glucose transaminase (TDPAGTA), EC 2.6.1.59
   dTDP-4-dehydro-6-deoxy-alpha-D-glucose(2-) + L-glutamate -> 2-Oxoglutarate + dTDP-4-amino-4,6-dideoxy-D-galactose  (cytosol)
   Genes: BC70_RS03175

12. dTDP-4-amino-4,6-dideoxy-D-glucose acetyltransferase (TDPADGAT), EC 2.3.1.210
   Acetyl-CoA + dTDP-4-amino-4,6-dideoxy-D-galactose -> CoA + dTDP-4-acetamido-4,6-dideoxy-D-galactose + H+  (cytosol)
   Genes: BC70_RS03180

13. DTDP-4-Dehydrorhamnose 3, 5-Epimerase (TDPDRE), EC 5.1.3.13
   dTDP-4-dehydro-6-deoxy-alpha-D-glucose(2-) -> dTDP-4-dehydro-6-deoxy-L-mannose(2-)  (cytosol)

14. myristoyl-lipoteichoic acid synthesis (n=24), linked, N-acetylglucosamine substituted (TECA5S140), EC 2.7.8.-
   Myristoyllipoteichoic acid (n=24), linked, unsubstituted + 24 UDP-N-acetyl-alpha-D-glucosamine(2-) <-> 24 H+ + Myristoyllipoteichoic acid (n=24), linked, N-acetyl-D-glucosamine + 24 UDP  (cytosol)
   Genes: BC70_RS03210

15. palmitoyl-lipoteichoic acid synthesis (n=24), linked, N-acetylglucosamine substituted (TECA5S160), EC 2.7.8.-
   Palmitoyllipoteichoic acid (n=24), linked, unsubstituted + 24 UDP-N-acetyl-alpha-D-glucosamine(2-) <-> 24 H+ + Palmitoyllipoteichoic acid (n=24), linked, N-acetyl-D-glucosamine + 24 UDP  (cytosol)
   Genes: BC70_RS03210

16. stearoyl-lipoteichoic acid synthesis (n=24), linked, N-acetylglucosamine substituted (TECA5S180), EC 2.7.8.-
   Stearoyllipoteichoic acid (n=24), linked, unsubstituted + 24 UDP-N-acetyl-alpha-D-glucosamine(2-) <-> 24 H+ + Stearoyllipoteichoic acid (n=24), linked, N-acetyl-D-glucosamine + 24 UDP  (cytosol)
   Genes: BC70_RS03210

17. anteisopentadecanoyl-lipoteichoic acid synthesis (n=24), linked, N-acetylglucosamine substituted (TECA5SAI15), EC 2.7.8.-
   Anteisopentadecanoyllipoteichoic acid (n=24), linked, unsubstituted + 24 UDP-N-acetyl-alpha-D-glucosamine(2-) <-> Anteisopentadecanoyllipoteichoic acid (n=24), linked, N-acetyl-D-glucosamine + 24 H+ + 24 UDP  (cytosol)
   Genes: BC70_RS03210

18. anteisoheptadecanoyl-lipoteichoic acid synthesis (n=24), linked, N-acetylglucosamine substituted (TECA5SAI17), EC 2.7.8.-
   Anteisoheptadecanoyllipoteichoic acid (n=24), linked, unsubstituted + 24 UDP-N-acetyl-alpha-D-glucosamine(2-) <-> Anteisoheptadecanoyllipoteichoic acid (n=24), linked, N-acetyl-D-glucosamine + 24 H+ + 24 UDP  (cytosol)
   Genes: BC70_RS03210

19. isotetradecanoyl-lipoteichoic acid synthesis (n=24), linked, N-acetylglucosamine substituted (TECA5SI14), EC 2.7.8.-
   Isotetradecanoyllipoteichoic acid (n=24), linked, unsubstituted + 24 UDP-N-acetyl-alpha-D-glucosamine(2-) <-> 24 H+ + Isotetradecanoyllipoteichoic acid (n=24), linked, N-acetyl-D-glucosamine + 24 UDP  (cytosol)
   Genes: BC70_RS03210

20. isopentadecanoyl-lipoteichoic acid synthesis (n=24), linked, N-acetylglucosamine substituted (TECA5SI15), EC 2.7.8.-
   Isopentadecanoyllipoteichoic acid (n=24), linked, unsubstituted + 24 UDP-N-acetyl-alpha-D-glucosamine(2-) <-> 24 H+ + Isopentadecanoyllipoteichoic acid (n=24), linked, N-acetyl-D-glucosamine + 24 UDP  (cytosol)
   Genes: BC70_RS03210

21. isohexadecanoyl-lipoteichoic acid synthesis (n=24), linked, N-acetylglucosamine substituted (TECA5SI16), EC 2.7.8.-
   Isohexadecanoyllipoteichoic acid (n=24), linked, unsubstituted + 24 UDP-N-acetyl-alpha-D-glucosamine(2-) <-> 24 H+ + Isohexadecanoyllipoteichoic acid (n=24), linked, N-acetyl-D-glucosamine + 24 UDP  (cytosol)
   Genes: BC70_RS03210

22. isoheptadecanoyl-lipoteichoic acid synthesis (n=24), linked, N-acetylglucosamine substituted (TECA5SI17), EC 2.7.8.-
   Isoheptadecanoyllipoteichoic acid (n=24), linked, unsubstituted + 24 UDP-N-acetyl-alpha-D-glucosamine(2-) <-> 24 H+ + Isoheptadecanoyllipoteichoic acid (n=24), linked, N-acetyl-D-glucosamine + 24 UDP  (cytosol)
   Genes: BC70_RS03210

23. UDP-N-acetylenolpyruvoylglucosamine reductase (UAPGR), EC 1.1.1.158
   H+ + NADPH + UDP-N-acetyl-3-O-(1-carboxyvinyl)-D-glucosamine -> NADP+ + UDP-N-acetylmuramate  (cytosol)
   Genes: WP_001016661.1 or BC70_RS22575

24. UDP-N-acetylmuramoyl-L-alanine synthetase (UAMAS), EC 6.3.2.8
   L-alanine + ATP + UDP-N-acetylmuramate -> ADP + H+ + phosphate + UDP-N-acetylmuramoyl-L-alanine  (cytosol)
   Genes: BC70_RS23120 or (WP_000919231.1 or WP_000044848.1)

25. UDP-N-acetylmuramoyl-L-alanyl-D-glutamate synthetase (UAMAGS), EC 6.3.2.9
   ATP + D-Glutamate + UDP-N-acetylmuramoyl-L-alanine -> ADP + H+ + phosphate + UDP-N-acetylmuramoyl-L-alanyl-D-glutamate  (cytosol)
   Genes: BC70_RS23135

26. UDP-N-acetylmuramoyl-L-alanyl-D-glutamate:L-lysine ligase (AMAGLL)
   ATP + L-lysine + UDP-N-acetylmuramoyl-L-alanyl-D-glutamate <-> ADP + H+ + phosphate + UDP-N-acetylmuramoyl-L-alanyl-alpha-D-glutamyl-L-lysine  (cytosol)
   Genes: WP_000192748.1 or BC70_RS07330

27. UDP-N-acetylmuramoyl-L-alanyl-D-glutamyl-meso-2,6-diaminopimelate synthetase (UAAGDS), EC 6.3.2.13
   meso-2,6-Diaminoheptanedioate + ATP + UDP-N-acetylmuramoyl-L-alanyl-D-glutamate -> ADP + H+ + phosphate + UDP-N-acetylmuramoyl-L-alanyl-D-gamma-glutamyl-meso-2,6-diaminopimelate  (cytosol)
   Genes: BC70_RS23150

28. UDP-N-acetylmuramoyl-L-alanyl-D-glutamyl-meso-2,6-diaminopimeloyl-D-alanyl-D-alanine synthetase (UGMDDS), EC 6.3.2.15
   D-Alanyl-D-alanine + ATP + UDP-N-acetylmuramoyl-L-alanyl-D-gamma-glutamyl-meso-2,6-diaminopimelate -> ADP + H+ + phosphate + UDP-N-acetylmuramoyl-L-alanyl-D-glutamyl-meso-2,6-diaminopimeloyl-D-alanyl-D-alanine  (cytosol)

29. phospho-N-acetylmuramoyl-pentapeptide-transferase (meso-2,6-diaminopimelate) (PAPPT3), EC 2.7.8.13
   Undecaprenyl phosphate + UDP-N-acetylmuramoyl-L-alanyl-D-glutamyl-meso-2,6-diaminopimeloyl-D-alanyl-D-alanine -> Undecaprenyl-diphospho-N-acetylmuramoyl-L-alanyl-D-glutamyl-meso-2,6-diaminopimeloyl-D-alanyl-D-alanine + UMP  (cytosol)
   Genes: WP_000964134.1 or BC70_RS23140

30. UDP-N-acetylglucosamine-N-acetylmuramyl-(pentapeptide)pyrophosphoryl-undecaprenol N-acetylglucosamine transferase (UAGPT3), EC 2.4.1.227
   UDP-N-acetyl-alpha-D-glucosamine(2-) + Undecaprenyl-diphospho-N-acetylmuramoyl-L-alanyl-D-glutamyl-meso-2,6-diaminopimeloyl-D-alanyl-D-alanine -> H+ + Undecaprenyl-diphospho-N-acetylmuramoyl-(N-acetylglucosamine)-L-ala-D-glu-meso-2,6-diaminopimeloyl-D-ala-D-ala + UDP  (cytosol)
   Genes: WP_001275836.1 or BC70_RS23125

31. glutamine synthetase (uaagmda) (GLNSP3), EC 6.3.1.2
   ATP + Ammonium + Undecaprenyl-diphospho-N-acetylmuramoyl-(N-acetylglucosamine)-L-ala-D-glu-meso-2,6-diaminopimeloyl-D-ala-D-ala -> ADP + H+ + phosphate + Undecaprenyl-diphospho-N-acetylmuramoyl-(N-acetylglucosamine)-L-alanyl-D-glutaminyl-meso-2,6-diaminopimeloyl-D-alanyl-D-alanine  (cytosol)
   Genes: BC70_RS02610

32. Peptidoglycan subunit synthesis (PEPGLY)
   Peptidoglycan polymer (n-1 subunits) + H+ + Undecaprenyl-diphospho-N-acetylmuramoyl-(N-acetylglucosamine)-L-ala-D-glu-meso-2,6-diaminopimeloyl-D-ala-D-ala -> Peptidoglycan polymer (n subunits) + CO2 + Undecaprenyl diphosphate  (cytosol)
   Genes: BC70_RS05440 or BC70_RS22840

33. undecaprenyl-diphosphatase (UDCPDP), EC 3.6.1.27
   H2O + Undecaprenyl diphosphate -> H+ + phosphate + Undecaprenyl phosphate  (cytosol)
   Genes: WP_001301859.1 or WP_001281927.1 or BC70_RS06915

34. UDP-N-acetylglucosamine:undecaprenylphosphate N-acetylglucosamine -1-phosphate transferase (ACGAMT), EC 2.7.8.33
   UDP-N-acetyl-alpha-D-glucosamine(2-) + Undecaprenyl phosphate -> UMP + Undecaprenyl diphospho N-acetyl-glucosamine  (cytosol)
   Genes: BC70_RS03210

35. phospho-N-acetylmuramoyl-pentapeptide-transferase (gamma-glutamate) (PAPPT2), EC 2.7.8.13
   UDP-N-acetylmuramoyl-L-alanyl-gamma-D-glutamyl-L-lysyl-D-alanyl-D-alanine + Undecaprenyl phosphate -> Undecaprenyl-diphospho-N-acetylmuramoyl-L-alanyl-gamma-D-glutamyl-L-lysyl-D-alanyl-D-alanine + UMP  (cytosol)
   Genes: BC70_RS23140 or WP_000964134.1

36. UDP-N-acetylglucosamine-N-acetylmuramyl-(pentapeptide)pyrophosphoryl-undecaprenol N-acetylglucosamine transferase (UAGPT2), EC 2.4.1.227
   Undecaprenyl-diphospho-N-acetylmuramoyl-L-alanyl-gamma-D-glutamyl-L-lysyl-D-alanyl-D-alanine + UDP-N-acetyl-alpha-D-glucosamine(2-) -> H+ + Undecaprenyl-diphospho-N-acetylmuramoyl-(N-acetylglucosamine)-L-alanyl-gamma-D-glutamyl-L-lysyl-D-alanyl-D-alanine + UDP  (cytosol)
   Genes: WP_001275836.1 or BC70_RS23125

37. glutamine synthetase (uaaGgla) (GLNSP2), EC 6.3.1.2
   ATP + Ammonium + Undecaprenyl-diphospho-N-acetylmuramoyl-(N-acetylglucosamine)-L-alanyl-gamma-D-glutamyl-L-lysyl-D-alanyl-D-alanine -> ADP + H+ + phosphate + Undecaprenyl-diphospho-N-acetylmuramoyl-(N-acetylglucosamine)-L-alanyl-D-isoglutaminyl-L-lysyl-D-alanyl-D-alanine  (cytosol)
   Genes: BC70_RS02610

38. Undecaprenyl diphosphate synthase (UDCPDPS), EC 2.5.1.31
   Farnesyl diphosphate + 8 Isopentenyl diphosphate -> 8 Diphosphate + Undecaprenyl diphosphate  (cytosol)
   Genes: BC70_RS22725

39. URFGTT, EC 2.1.1.-
   2-Octaprenyl-6-methoxy-1,4-benzoquinone + S-Adenosyl-L-methionine -> 2-Octaprenyl-3-methyl-6-methoxy-1,4-benzoquinone + S-Adenosyl-L-homocysteine + H+  (cytosol)
   Genes: 1005430.3.4532_13.peg

Genes: BC70_RS03210, WP_000192748.1, BC70_RS07330, BC70_RS23140, WP_000964134.1, BC70_RS09510, BC70_RS09515, WP_000372370.1, BC70_RS16940, WP_000423729.1, BC70_RS05540, 1005430.3.4439_5_4.peg, BC70_RS02610, WP_001272796.1, BC70_RS01900, BC70_RS06905, BC70_RS17400, BC70_RS05440, BC70_RS22840, 1005430.3.3818_3.peg, BC70_RS03180, BC70_RS03175, BC70_RS23150, WP_001275836.1, BC70_RS23125, BC70_RS23135, BC70_RS23120, WP_000919231.1, WP_000044848.1, WP_001016661.1, BC70_RS22575, WP_001301859.1, WP_001281927.1, BC70_RS06915, BC70_RS22725, 1005430.3.4532_13.peg